Glutamate metabolism in Lautropia mirabilis ATCC 51599
Subsystem of EMBL GEMs Lautropia mirabilis ATCC 51599, a genome-scale metabolic model of Lautropia mirabilis ATCC 51599. It holds 4 reactions and 4 genes.
The model file names no subsystems; reactions are grouped by the subsystem or pathway that their identifiers have in BiGG, VMH, KEGG or MetaCyc, so a group may be only a fragment of its pathway.

- ATP + L-Glutamate + Ammonium => ADP + L-Glutamine + H+ + Phosphate in the cytosol. Glutamine synthetase (EC 6.3.1.2), encoded by glnA.
- L-Glutamine + H2O => L-Glutamate + Ammonium in the cytosol. Glutaminase (EC 6.3.5.5), encoded by EL249_RS00465.
- L-Glutamate + H2O + NAD+ => 2-Oxoglutarate + H+ + NADH + Ammonium in the cytosol. Glutamate dehydrogenase  NAD (EC 1.4.1.4), encoded by EL249_RS09570 or gdhA.
- L-Glutamate + H2O + NADP+ <=> 2-Oxoglutarate + H+ + NADPH + Ammonium in the cytosol. Glutamate dehydrogenase (NADP) (EC 1.4.1.4), encoded by EL249_RS09570 or gdhA.